Oxidative Phosphorylation in Arabidopsis thaliana
Subsystem of ArabidopsisCoreModel (emilpaulitz/PCM), a genome-scale metabolic model of Arabidopsis thaliana. It holds 13 reactions and 48 genes.
The model file names no subsystems; reactions are grouped by the subsystem or pathway that their identifiers have in BiGG, VMH, KEGG or MetaCyc, so a group may be only a fragment of its pathway.

- 3 ADP [chloroplast] + 3 Orthophosphate [chloroplast] + 14 H+ [thylakoidLumen] → 3 H2O [chloroplast] + 11 H+ [chloroplast] + 3 ATP [chloroplast]. ATP synthetase (thylakoid) (EC 3.6.3.14), encoded by sll1321 and sll1327 and sll1323 and sll1322 and ssl2615 and sll1324 and sll1325 and sll1326 and slr1329 and slr1330.
- 4 H+ [chloroplast] + 0.5 O2 [chloroplast] + 2 Reduced plastocy [periplasm] → H2O [chloroplast] + 2 h_p__91__z__93__ [periplasm] + 2 Oxidized plastocy [periplasm]. cytochrome c oxidase, synechocystis (2 protons periplasm) (EC 1.9.3.1), no gene assigned.
- 3 ADP [chloroplast] + 3 Orthophosphate [chloroplast] + 14 h_p__91__z__93__ [periplasm] → 3 H2O [chloroplast] + 11 H+ [chloroplast] + 3 ATP [chloroplast]. ATP synthase (four protons for one ATP) (periplasm) (EC 3.6.3.14), encoded by sll1321 and sll1327 and sll1323 and sll1322 and ssl2615 and sll1324 and sll1325 and sll1326 and slr1329 and slr1330.
- 4 H+ [chloroplast] + 0.5 O2 [chloroplast] + 2 Ferrocytochrom [periplasm] → H2O [chloroplast] + 2 h_p__91__z__93__ [periplasm] + 2 Ferricytochrom [periplasm]. cytochrome c oxidase, synechocystis (2 protons) (EC 1.9.3.1), no gene assigned.
- H+ + NADH + Ubiquinone-8 → NAD+ + Ubiquinol-8 in the chloroplast. NADH dehydrogenase (ubiquinone-8 ) (EC 1.6.5.3), encoded by slr0851 or slr1743 or sll1484 or sll0223.
- NAD+ + NADPH → NADH + NADP+ in the chloroplast. NAD transhydrogenase (EC 1.6.1.2), encoded by slr1239 and slr1434.
- 5 H+ [chloroplast] + NADPH [chloroplast] + Plastoquinone-9 [thylakoidMembrane] → NADP+ [chloroplast] + Plastoquinol-9 [thylakoidMembrane] + 4 H+ [thylakoidLumen]. NAD(P)H dehydrogenase (plastoquinone-9 & 4 protons) (thylakoid) (EC 1.6.5.3), encoded by sll0831 and sll1220 and sll1221 and sll1223 and slr1281 and sll1732 and sll0520 and sll0027 and ssr1386 and slr0844 and sll0223 and sll1733 and sll0522 and sll0519 and slr1291 and slr0331 and sll0521 and sll0026 and slr1279 and slr0261 and slr1280 and slr1623 and sll1262 and slr2007 and slr2009 and ssl0352.
- H+ [chloroplast] + NADH [chloroplast] + Plastoquinone-9 [thylakoidMembrane] → NAD+ [chloroplast] + Plastoquinol-9 [thylakoidMembrane]. NADH dehydrogenase 2 (plastoquinone-9) (thylakoid) (EC 1.6.99.3), encoded by sll1484 or slr0851 or slr1743.
- Succinate + Ubiquinone-8 → Fumarate + Ubiquinol-8 in the chloroplast. succinate dehydrogenase (irreversible) (EC 1.3.99.1), encoded by slr1233 and sll0823 and sll1625.
- Plastoquinone-9 [thylakoidMembrane] + Succinate [chloroplast] → Fumarate [chloroplast] + Plastoquinol-9 [thylakoidMembrane]. succinate dehydrogenase (thylakoid) (EC 1.3.99.1), encoded by sll0823 and sll1625 and slr1233.
- H+ + NADPH + Thioredoxin disulfide → NADP+ + Thioredoxin in the chloroplast. thioredoxin reductase (NADPH) (EC 1.8.1.9), encoded by slr0600.
- 4 H+ [chloroplast] + O2 [chloroplast] + 2 Plastoquinol-9 [cytosolicMembrane] → 2 H2O [chloroplast] + 4 h_p__91__z__93__ [periplasm] + 2 Plastoquinone-9 [cytosolicMembrane]. cytochrome oxidase bd (2 protons) (periplasm) (EC 1.10.3.-), encoded by slr1379 and slr1380.
- 5 H+ [chloroplast] + NADPH [chloroplast] + Plastoquinone-9 [cytosolicMembrane] → NADP+ [chloroplast] + 4 h_p__91__z__93__ [periplasm] + Plastoquinol-9 [cytosolicMembrane]. NAD(P)H dehydrogenase (plastoquinone-9 & 4 protons) (periplasm) (EC 1.6.5.3), encoded by sll8031 and sll1220 and sll1221 and sll1223 and slr1281 and sll0520 and ssr1386 and slr0844 and sll0223 and sll0522 and sll0519 and slr1291 and slr0331 and sll0521 and slr1279 and slr0261 and slr1280 and slr1623 and sll1262 and slr2007 and slr2009 and ssl0352.

Genes: sll1321, sll1327, sll1323, sll1322, ssl2615, sll1324, sll1325, sll1326, slr1329, slr1330, slr1379, slr1380, slr0851, slr1743, sll1484, sll0223, slr1239, slr1434, sll8031, sll1220, sll1221, sll1223, slr1281, sll0520, ssr1386, slr0844, sll0522, sll0519, slr1291, slr0331, sll0521, slr1279, slr0261, slr1280, slr1623, sll1262, slr2007, slr2009, ssl0352, sll0831, sll1732, sll0027, sll1733, sll0026, slr1233, sll0823, sll1625, slr0600